Organism: Homo sapiens
Category: Metabolic

## Description
A triglyceride (TG, triacylglycerol, TAG, or triacylglyceride) is an ester derived from glycerol and three fatty acids. Triglycerides are the main constituents of body fat in humans and other animals, as well as vegetable fat. They are also present in the blood to enable the bidirectional transference of adipose fat and blood glucose from the liver, and are a major component of human skin oils. (Wikipedia) De novo biosynthesis of triglycerides is also known as the phosphatidic acid pathway, and it is mainly associated with the liver and adipose tissue. All membrane-localized enzymes are coloured dark green in the image. First, dihydroxyacetone phosphate (or glycerone phosphate) from glycolysis is used by the cytosolic enzyme glycerol-3-phosphate dehydrogenase [NAD(+)] to synthesize sn-glycerol 3-phosphate. Second, the mitochondrial outer membrane enzyme glycerol-3-phosphate acyltransferase esterifies an acyl-group to the sn-1 position of sn-glycerol 3-phosphate to form 1-acyl-sn-glycerol 3-phosphate (lysophosphatidic acid or LPA). The next three steps are localized to the endoplasmic reticulum membrane. The enzyme 1-acyl-sn-glycerol-3-phosphate acyltransferase converts LPA into phosphatidic acid (1,2-diacyl-sn-glycerol 3-phosphate) by esterifying an acyl-group to the sn-2 position of the glycerol backbone. Next, magnesium-dependent phosphatidate phosphatase catalyzes the conversion of phosphatidic acid into diacylglycerol. Last, the enzyme diacylglycerol O-acyltransferase synthesizes triacylglycerol from diacylglycerol and a fatty acyl-CoA.

## Reactions
1. NADH + Dihydroxyacetone phosphate + Hydrogen Ion => NAD + Glycerol 3-phosphate; enzyme: Glycerol-3-phosphate dehydrogenase [NAD(+)], cytoplasmic (GPD1)
2. Pentadecanoyl-CoA + Glycerol 3-phosphate => Coenzyme A + LPA(15:0/0:0); enzyme: Glycerol-3-phosphate acyltransferase 1, mitochondrial (GPAM)
3. LPA(15:0/0:0) + cis-Vaccenoyl-CoA => Coenzyme A + PA(15:0/18:1(11Z)); enzyme: 1-acyl-sn-glycerol-3-phosphate acyltransferase alpha (AGPAT1)
4. Water + PA(15:0/18:1(11Z)) => DG(15:0/18:1(11Z)/0:0) + Phosphate; enzyme: Phosphatidate phosphatase LPIN1 (LPIN1)
5. DG(15:0/18:1(11Z)/0:0) + Arachidonyl-CoA => Coenzyme A + TG(15:0/18:1(11Z)/20:4(5Z,8Z,11Z,14Z)); enzyme: Diacylglycerol O-acyltransferase 1 (DGAT1)

## Linked pathways
Glycolysis via Dihydroxyacetone phosphate

## Proteins
Glycerol-3-phosphate acyltransferase 1, mitochondrial (GPAM, Q9HCL2); Glycerol-3-phosphate dehydrogenase [NAD(+)], cytoplasmic (GPD1, P21695); 1-acyl-sn-glycerol-3-phosphate acyltransferase alpha (AGPAT1, Q99943); Diacylglycerol O-acyltransferase 1 (DGAT1, O75907); Phosphatidate phosphatase LPIN1 (LPIN1, Q14693)

## Metabolites
Arachidonyl-CoA; Coenzyme A; DG(15:0/18:1(11Z)/0:0); Dihydroxyacetone phosphate; Glycerol 3-phosphate; Hydrogen Ion; LPA(15:0/0:0); NAD; NADH; PA(15:0/18:1(11Z)); Pentadecanoyl-CoA; Phosphate; TG(15:0/18:1(11Z)/20:4(5Z,8Z,11Z,14Z)); Water; cis-Vaccenoyl-CoA

## References
PMID 18238778, PMID 21873652, PMID 16214399, PMID 8944226, PMID 24549054, PMID 7772607, PMID 14702039, PMID 17974005

Pathway: De Novo Triacylglycerol Biosynthesis TG(15:0/18:1(11Z)/20:4(5Z,8Z,11Z,14Z)) (SMP0017169, PW018044)